One subsystem of GFM_TBepimetabat4163_SEED_model (celawson87/reverseEcology), a genome-scale metabolic model of an organism or community that the file does not name: 8 reactions and 5 genes.
The model file names no subsystems; reactions are grouped by the subsystem or pathway that their identifiers have in BiGG, VMH, KEGG or MetaCyc, so a group may be only a fragment of its pathway.

- Dephospho-CoA + ATP => CoA + ADP in the cytosol_0. ATP:dephospho-CoA 3'-phosphotransferase (EC 2.7.1.24), encoded by kb|g.236066.CDS.1208.
- L-Cysteine + 4-phosphopantothenate + CTP => PPi + (R)-4'-Phosphopantothenoyl-L-cysteine + CMP in the cytosol_0. phosphopantothenate-cysteine ligase (EC 6.3.2.5), encoded by kb|g.236066.CDS.437.
- H+ + (R)-4'-Phosphopantothenoyl-L-cysteine => CO2 + Phosphopantetheine in the cytosol_0. N-[(R)-4'-Phosphopantothenoyl]-L-cysteine carboxy-lyase (EC 4.1.1.36), encoded by kb|g.236066.CDS.437 and kb|g.236066.CDS.437.
- H+ + ALCTT + NADPH <=> NADP + 2,3-Dihydroxy-isovalerate in the cytosol_0. 2,3-Dihydroxy-3-methylbutanoate:NADP+ oxidoreductase (isomerizing) (EC 1.1.1.86), encoded by kb|g.236066.CDS.454.
- 2,3-Dihydroxy-isovalerate => 3-Methyl-2-oxobutanoate + H2O in the cytosol_0. 2,3-Dihydroxy-3-methylbutanoate hydro-lyase (EC 4.2.1.9), encoded by kb|g.236066.CDS.534.
- 3-Methyl-2-oxobutanoate + H2O + 5-10-Methylenetetrahydrofolate <=> 2-Dehydropantoate + Tetrahydrofolate in the cytosol_0. 5,10-Methylenetetrahydrofolate:3-methyl-2-oxobutanoate (EC 2.1.2.11), encoded by kb|g.236066.CDS.922.
- NADP + Pantoate <=> H+ + 2-Dehydropantoate + NADPH in the cytosol_0. (R)-Pantoate:NADP+ 2-oxidoreductase (EC 1.1.1.169), encoded by kb|g.236066.CDS.454.
- ATP + L-Cysteine + 4-phosphopantothenate => AMP + PPi + (R)-4'-Phosphopantothenoyl-L-cysteine in the cytosol_0. (R)-4'-Phosphopantothenate:L-cysteine ligase (EC 6.3.2.5), encoded by kb|g.236066.CDS.437.

Genes: kb|g.236066.CDS.1208, kb|g.236066.CDS.437, kb|g.236066.CDS.534, kb|g.236066.CDS.454, kb|g.236066.CDS.922

Subsystem: Pantothenate and CoA biosynthesis